Mannose type O-glycan biosynthesis - Rhodococcus pyridinivorans TG9
KEGG pathway rby00515
Organism: Rhodococcus pyridinivorans TG9 (Prokaryotes > Bacteria > Actinomycetota > Rhodococcus)
The steps and any description are KEGG's general ones. This genome's genes are matched to them by orthology.
Class: Metabolism > Glycan biosynthesis and metabolism

[Reactions]
* Dolichyl phosphate D-mannose + [Protein]-L-serine => (Man)1 (Ser/Thr)1. Dolichyl phosphate D-mannose + [Protein]-L-serine <=> Dolichyl phosphate + G13027 (R07620, EC 2.4.1.109). Catalysed by dolichyl-phosphate-mannose-protein mannosyltransferase: CEJ39_07905.
